One subsystem of blankName (saracardoso/Metabolic_Models), a genome-scale metabolic model of Homo sapiens: 33 reactions and 47 genes.

reaction | equation | compartment | EC | gene rule | PMID
MAR01568 | acetaldehyde + H2O + NAD+ => acetate + 2 H+ + NADH | cytosol | 1.2.1.4, 1.2.1.5 | ALDH3B1 or ALDH3A1 or ALDH3B2 or ALDH1A3 | 11790142, 2060039, 2549038, 4387261, 8155713, 8328987 Closed in the default model.
MAR04087 | malate + NAD+ => CO2 + NADH + pyruvate | mitochondria | 1.1.1.38, 1.1.1.39 | ME2 or ME3 | 15989682, 16171388, 4407365, 4778267, 7757881, 8106447 Closed in the default model.
MAR04143 | ATP + HCO3- + pyruvate => ADP + H+ + OAA + Pi | mitochondria | 6.4.1.1 | PC | 12437512, 7918683
MAR04103 | GTP + OAA => CO2 + GDP + PEP | mitochondria | 4.1.1.32 | PCK2 | 11851336, 14505680, 728402, 8325643, 8645161
MAR04280 | H+ + NADH + pyruvate => L-lactate + NAD+ | mitochondria | 1.1.1.27 | LDHB or LDHA or UEVLD or LDHC or LDHAL6A or LDHAL6B | 12042361, 17045662, 7449128, 9927705, 18253497 Closed in the default model.
MAR04089 | malate + NADP+ => CO2 + NADPH + pyruvate | cytosol | 1.1.1.38, 1.1.1.40 | RWDD2A or ME1 | 15989682, 16171388, 1935931, 4407365, 4778267, 7757881, 8106447 Closed in the default model.
MAR08512 | D-lactate + NAD+ <=> H+ + NADH + pyruvate | cytosol | 1.1.2.4 | LDHD | -
MAR04091 | malate + NADP+ => CO2 + NADPH + pyruvate | mitochondria | 1.1.1.38, 1.1.1.40 | ME2 or ME3 | 15989682, 16171388, 1935931, 4407365, 4778267, 7757881, 8106447 Closed in the default model.
MAR04093 | acetyl-CoA + H2O => acetate + CoA + H+ | cytosol | 3.1.2.1 | ACOT12 | 11322891, 12545200, 16951743, 34392, 6151837, 7696329 Closed in the default model.
MAR04095 | acetyl-CoA + H2O => acetate + CoA + H+ | mitochondria | 3.1.2.1 | ACOT12 | 11322891, 12545200, 16951743, 34392, 6151837, 7696329 Closed in the default model.
MAR04101 | GTP + OAA => CO2 + GDP + PEP | cytosol | 4.1.1.32 | PCK1 | 11851336, 14505680, 728402, 8325643, 8645161
MAR04193 | CDP + H+ + PEP => CTP + pyruvate | cytosol | 2.7.1.40 | PKM or PKLR | 1009117, 7154942 Closed in the default model.
MAR08498 | acetone + H+ + NADPH + O2 => H2O + hydroxyacetone + NADP+ | cytosol | - | CYP2E1 | - Closed in the default model.
MAR08499 | H+ + hydroxyacetone + NADPH + O2 => 2 H2O + methylglyoxal + NADP+ | cytosol | - | CYP2E1 | - Closed in the default model.
MAR03853 | GSH + methylglyoxal => (R)-S-lactoylglutathione | cytosol | 4.4.1.5 | GLO1 or GLOD4 | -
MAR03857 | (R)-S-lactoylglutathione + H2O => D-lactate + GSH + H+ | cytosol | 3.1.2.6 | HAGH or HAGHL | -
MAR03859 | D-lactate [cytosol] + 2 ferricytochrome C [mitochondria] => 2 ferrocytochrome C [mitochondria] + 2 H+ [cytosol] + pyruvate [cytosol] | several | 1.1.2.4 | LDHD or CYB5D1 | - Closed in the default model.
MAR08502 | (R)-S-lactoylglutathione + H+ + NADH => D-lactaldehyde + GSH + NAD+ | cytosol | 1.1.1.1 | ADHFE1 or ADH6 or ADH1A or ADH7 or ADH1B or ADH5 or ADH4 or ADH1C | - Closed in the default model.
MAR08504 | D-lactaldehyde + H2O + NAD+ => D-lactate + 2 H+ + NADH | cytosol | 1.2.1.3 | ALDH3A2 or ALDH2 or ALDH1B1 or ALDH9A1 or ALDH7A1 | - Closed in the default model.
MAR08509 | D-lactaldehyde + H+ + NADPH => NADP+ + propane-1,2-diol | cytosol | 1.1.1.21, 1.1.1.2 | AKR7A2 or AKR1B1 or AKR1A1 | -
MAR08507 | NAD+ + propane-1,2-diol => D-lactaldehyde + H+ + NADH | cytosol | - | ADHFE1 or ADH6 or PTGR3 or ADH1A or ADH7 or ADH1B or ADH5 or ADH4 or ADH1C | - Closed in the default model.
MAR08508 | NAD+ + propane-1,2-diol => H+ + lactaldehyde + NADH | cytosol | - | ADHFE1 or ADH6 or PTGR3 or ADH1A or ADH7 or ADH1B or ADH5 or ADH4 or ADH1C | - Closed in the default model.
MAR03855 | H+ + lactaldehyde + NADPH => NADP+ + propane-1,2-diol | cytosol | 1.1.1.21 | AKR1B1 or AKR1B10 | - Closed in the default model.
MAR08503 | H2O + lactaldehyde + NAD+ => 2 H+ + L-lactate + NADH | cytosol | 1.2.1.4, 1.2.1.5 | ALDH3B1 or ALDH3A2 or ALDH3A1 or ALDH3B2 or ALDH9A1 or ALDH7A1 or ALDH1A3 | - Closed in the default model.
MAR08514 | 2 ferricytochrome C [mitochondria] + L-lactate [cytosol] => 2 ferrocytochrome C [mitochondria] + 2 H+ [cytosol] + pyruvate [cytosol] | several | 1.1.2.4 | LDHD or CYB5D1 | - Closed in the default model.
MAR03854 | H+ + methylglyoxal + NADH => lactaldehyde + NAD+ | cytosol | 1.1.1.21 | AKR1B1 or AKR1B10 | - Closed in the default model.
MAR08497 | H+ + methylglyoxal + NADPH => hydroxyacetone + NADP+ | cytosol | 1.1.1.21, 1.1.1.2 | AKR7A2 or AKR1B1 or AKR1A1 | -
MAR08500 | H+ + hydroxyacetone + NADPH => NADP+ + propane-1,2-diol | cytosol | 1.1.1.21, 1.1.1.2 | AKR7A2 or AKR1B1 or AKR1A1 | -
MAR08501 | H+ + methylglyoxal + NADPH => D-lactaldehyde + NADP+ | cytosol | 1.1.1.79, 1.1.1.81 | GRHPR | -
MAR08506 | H2O + lactaldehyde + NAD+ => 2 H+ + L-lactate + NADH | mitochondria | 1.2.1.3 | ALDH3A2 or ALDH2 or ALDH1B1 or ALDH9A1 or ALDH7A1 | - Closed in the default model.
MAR08511 | (R)-S-lactoylglutathione + H2O => D-lactate + GSH + H+ | mitochondria | 3.1.2.6 | HAGH or HAGHL | - Closed in the default model.
MAR08516 | DHAP => methylglyoxal + Pi | cytosol | - | AUH | - Closed in the default model.
MAR08517 | GAP => methylglyoxal + Pi | cytosol | 4.2.3.3 | - | - Closed in the default model.

Genes: ALDH3B1, ALDH3A1, ALDH3B2, ALDH1A3, GLO1, GLOD4, AKR1B1, AKR1B10, HAGH, HAGHL, LDHD, CYB5D1, ME2, ME3, RWDD2A, ME1, ACOT12, PCK1, PCK2, PC, PKM, PKLR, AKR7A2, AKR1A1, CYP2E1, GRHPR, ADHFE1, ADH6, ADH1A, ADH7, ADH1B, ADH5, ADH4, ADH1C, ALDH3A2, ALDH9A1, ALDH7A1, ALDH2, ALDH1B1, PTGR3, AUH, LDHB, LDHA, UEVLD, LDHC, LDHAL6A, LDHAL6B

Subsystem: Pyruvate metabolism